Ubiquinone and other terpenoid-quinone biosynthesis in Bifidobacterium adolescentis
Subsystem of Bifidobacterium_adolescentis (ChildrenGutMicrobialGEMs), a genome-scale metabolic model of Bifidobacterium adolescentis. It holds 11 reactions.

1. L-Tyrosine:2-oxoglutarate aminotransferase, EC 2.6.1.1
   2-Oxoglutarate + L-Tyrosine <-> L-Glutamate + p-hydroxyphenylpyruvate  (cytosol)

2. rxn03397, EC 2.1.1.-
   S-Adenosyl-L-methionine + 2-Octaprenyl-6-methoxy-1,4-benzoquinone -> H+ + S-Adenosyl-homocysteine + 2-Octaprenyl-3-methyl-6-methoxy-1,4-benzoquinone  (cytosol)
   Genes: unknown gene

3. 2-Octaprenyl-3-methyl-6-methoxy-1,4-benzoquinone ,NADPH2:oxygen, EC 1.14.13.-
   NADPH + O2 + 2-Octaprenyl-3-methyl-6-methoxy-1,4-benzoquinone -> H2O + NADP + 2-Octaprenyl-3-methyl-5-hydroxy-6-methoxy-1,4-benzoquinone  (cytosol)
   Genes: unknown gene

4. 3-demethylubiquinone-9 3-o-methyltransferase, EC 2.1.1.64
   S-Adenosyl-L-methionine + 2-Octaprenyl-3-methyl-5-hydroxy-6-methoxy-1,4-benzoquinone -> S-Adenosyl-homocysteine + Ubiquinone-8  (cytosol)
   Genes: unknown gene

5. chorismate pyruvate-lyase (4-hydroxybenzoate-forming), EC 4.1.3.40
   Chorismate -> Pyruvate + 4-Hydroxybenzoate  (cytosol)
   Genes: unknown gene

6. Hydroxybenzoate octaprenyltransferase, EC 2.5.1.-
   Farnesylfarnesylgeraniol + 4-Hydroxybenzoate -> PPi + 3-Octaprenyl-4-hydroxybenzoate  (cytosol)
   Genes: unknown gene

7. Octaprenyl-hydroxybenzoate decarboxylase, EC 4.1.1.-
   H+ + 3-Octaprenyl-4-hydroxybenzoate -> CO2 + 2-Octaprenylphenol  (cytosol)
   Genes: unknown gene

8. Chorismate hydroxymutase, EC 5.4.4.2
   Chorismate -> Isochorismate  (cytosol)
   Genes: unknown gene

9. O-succinylbenzoate-CoA synthase, EC 4.2.1.-
   SHCHC -> H2O + Succinylbenzoate  (cytosol)
   Genes: unknown gene

10. O-Succinylbenzoate:CoA ligase (AMP-forming), EC 6.2.1.26
   H+ + ATP + CoA + Succinylbenzoate -> PPi + AMP + Succinylbenzoyl-CoA  (cytosol)
   Genes: unknown gene

11. 2-octaprenyl-6-hydroxyphenol methylase, EC 2.1.1.222
   S-Adenosyl-L-methionine + 2-Octaprenyl-6-hydroxyphenol -> H+ + S-Adenosyl-homocysteine + 2-Octaprenyl-6-methoxyphenol  (cytosol)
   Genes: unknown gene